Propanoate metabolism in Mycobacterium bohemicum
Subsystem of 56425.4 (emmamglass/ProbioticsAndWomensHealth), a genome-scale metabolic model of Mycobacterium bohemicum. It holds 6 reactions and 11 genes.
The model file names no subsystems; reactions are grouped by the subsystem or pathway that their identifiers have in BiGG, VMH, KEGG or MetaCyc, so a group may be only a fragment of its pathway.
The model names genes by KEGG entries, such as rpj:N234_25040. These are probably homologs, not this organism's own genes.

1. ATP:propanoate adenyltransferase, EC 6.2.1.1, 6.2.1.17
   Propionate + ATP => Propionyladenylate + PPi  (cytosol)
   Genes: rpj:N234_25040 or mchi:AN480_02055 or mkn:MKAN_04185 or mgi:Mflv_4983 or lok:Loa_02491 or rch:RUM_09930

2. Propionyladenylate:Coa Propionyltransferase, EC 6.2.1.1, 6.2.1.17
   CoA + Propionyladenylate <=> AMP + H+ + Propionyl-CoA  (cytosol)
   Genes: rpj:N234_25040 or mchi:AN480_02055 or mkn:MKAN_04185 or mgi:Mflv_4983 or lok:Loa_02491 or rch:RUM_09930

3. PTAALT-RXN, EC 2.3.1.-, 2.3.1.222, 2.3.1.8
   Phosphate + Propionyl-CoA <=> CoA + Propionyl phosphate  (cytosol)
   Genes: mmal:CKJ54_22210

4. ATP:propanoate phosphotransferase, EC 2.7.2.1, 2.7.2.15
   ATP + Propionate <=> Propionyl phosphate + ADP  (cytosol)
   Genes: mshg:MSG_00608

5. 2-Hydroxybutane-1,2,3-tricarboxylate hydro-lyase, EC 4.2.1.79
   2-Methylcitrate <=> cis-2-Methylaconitate + H2O  (cytosol)
   Genes: mfj:MFLOJ_33150 or mfj:MFLOJ_47750

6. Malonyl-Coa:Pyruvate Carboxytransferase, EC 2.1.3.1
   Pyruvate + Malonyl-CoA <=> Acetyl-CoA + Oxaloacetate  (cytosol)
   Genes: bsol:FSW04_00200

Genes: rpj:N234_25040, mchi:AN480_02055, mkn:MKAN_04185, mgi:Mflv_4983, lok:Loa_02491, rch:RUM_09930, mshg:MSG_00608, mmal:CKJ54_22210, mfj:MFLOJ_33150, mfj:MFLOJ_47750, bsol:FSW04_00200